Inositol phosphate metabolism in Lacticaseibacillus rhamnosus
Subsystem of Lactobacillus rhamnosus strain Lrh14 (Tjmoutinho/Lactobacillus), a genome-scale metabolic model of Lacticaseibacillus rhamnosus. It holds 6 reactions and 7 genes.
The model file names no subsystems; reactions are grouped by the subsystem or pathway that their identifiers have in BiGG, VMH, KEGG or MetaCyc, so a group may be only a fragment of its pathway.

- H2O + Inositol 1-phosphate → Phosphate + L-Inositol in the cytosol. 1D-myo-Inositol 1-phosphate phosphohydrolase (EC 3.1.3.25), encoded by 47715_._167_._peg_._943.
- ATP + Inositol 1,3,4,6-tetrakisphosphate ⇌ ADP + Inositol 1,3,4,5,6-pentakisphosphate in the cytosol. ATP:1D-myo-inositol-1,3,4,6-tetrakisphosphate 5-phosphotransferase (EC 2.7.1.140), encoded by 47715_._167_._peg_._1372 or 47715_._167_._peg_._2340 or 47715_._167_._peg_._2372.
- H2O + Inositol 4-phosphate → Phosphate + L-Inositol in the cytosol. 1D-myo-Inositol 4-phosphate phosphohydrolase (EC 3.1.3.25), encoded by 47715_._167_._peg_._943.
- 2-Inosose → H2O + DKDI in the cytosol. 2,4,6/3,5-Pentahydroxycyclohexanone hydro-lyase (EC 4.2.1.44), encoded by 47715_._167_._peg_._2000.
- H2O + DKDI → H+ + 5-Deoxy glucuronic acid in the cytosol. 3D-(3,5/4)-Trihydroxycyclohexane-1,2-dione acylhydrolase (decyclizing) (EC 3.7.1.-, 3.7.1.22), encoded by 47715_._167_._peg_._2003.
- 5-Deoxy glucuronic acid ⇌ DKH in the cytosol. 5-Deoxy-glucuranate isomerase (EC 5.3.1.-), encoded by 47715_._167_._peg_._2005.

Genes: 47715_._167_._peg_._943, 47715_._167_._peg_._1372, 47715_._167_._peg_._2340, 47715_._167_._peg_._2372, 47715_._167_._peg_._2005, 47715_._167_._peg_._2000, 47715_._167_._peg_._2003